Reactions with no subsystem in an organism or community that the file does not name (part 5 of 6)
Subsystem of model_updatedBiggDatabase (BioSystemsUM/bit-analysis), a genome-scale metabolic model of an organism or community that the file does not name. It holds 927 reactions and 331 genes.

608. amet c+nadph c+tyr L c→4crsol c+dad 5 c+dhgly c+h c+met L c+nadp c, EC 4.1.99.19
   tyr L c L-Tyrosine + nadph c Nicotinamide adenine dinucleotide phosphate - reduced + amet c S-Adenosyl-L-methionine => h c H+ + nadp c Nicotinamide adenine dinucleotide phosphate + dhgly c Dehydroglycine + met L c L-Methionine + 4crsol c P-Cresol + dad 5 c 5'-Deoxyadenosine  (cytosol)
   Genes: WP_004087400

609. nadph c+fol c→dhf c+nadp c, EC 1.5.1.3
   nadph c Nicotinamide adenine dinucleotide phosphate - reduced + fol c Folate => nadp c Nicotinamide adenine dinucleotide phosphate + dhf c 7,8-Dihydrofolate  (cytosol)
   Genes: WP_004091032

610. 2.0amet c+nadph c+5hbzid c→2.0ahcys c+dmbzid c+h c+h2o c+nadp c
   nadph c Nicotinamide adenine dinucleotide phosphate - reduced + 5hbzid c 5-hydroxybenzimidazole + 2 amet c S-Adenosyl-L-methionine => 2 ahcys c S-Adenosyl-L-homocysteine + h c H+ + nadp c Nicotinamide adenine dinucleotide phosphate + h2o c H2O H2O + dmbzid c 5,6-Dimethylbenzimidazole  (cytosol)

611. no c+o2s c→no3 c
   no c Nitric oxide + o2s c Superoxide anion => no3 c Nitrate  (cytosol)

612. atp c+skm c→adp c+h c+skm5p c, EC 2.7.1.71
   skm c Shikimate + atp c ATP C10H12N5O13P3 => adp c ADP C10H12N5O10P2 + h c H+ + skm5p c Shikimate 5-phosphate  (cytosol)
   Genes: WP_004089637

613. hom L c+succoa c→coa c+suchms c, EC 2.3.1.46
   hom L c L-Homoserine + succoa c Succinyl-CoA => suchms c O-Succinyl-L-homoserine + coa c Coenzyme A  (cytosol)

614. h2s c+suchms c→h c+hcys L c+succ c, EC 2.5.1.48
   suchms c O-Succinyl-L-homoserine + h2s c Hydrogen sulfide => h c H+ + hcys L c L-Homocysteine + succ c Succinate  (cytosol)
   Genes: WP_042466345

615. hcys L c+ser L c→cyst L c+h2o c, EC 4.2.1.22
   hcys L c L-Homocysteine + ser L c L-Serine => cyst L c L-Cystathionine + h2o c H2O H2O  (cytosol)
   Genes: WP_004088322

616. cyst L c+h2o c→hcys L c+nh4 c+pyr c, EC 4.4.1.8
   cyst L c L-Cystathionine + h2o c H2O H2O => hcys L c L-Homocysteine + pyr c Pyruvate + nh4 c Ammonium  (cytosol)
   Genes: WP_042466345

617. cys L c+suchms c→cyst L c+h c+succ c, EC 2.5.1.48
   suchms c O-Succinyl-L-homoserine + cys L c L-Cysteine => h c H+ + cyst L c L-Cystathionine + succ c Succinate  (cytosol)
   Genes: WP_042466345

618. 2dmmq8 c+amet c→ahcys c+h c+mqn8 c
   2dmmq8 c 2-Demethylmenaquinone 8 + amet c S-Adenosyl-L-methionine => ahcys c S-Adenosyl-L-homocysteine + h c H+ + mqn8 c Menaquinone 8  (cytosol)

619. fadh2 c+mqn8 c→fad c+mql8 c
   mqn8 c Menaquinone 8 + fadh2 c Flavin adenine dinucleotide reduced => mql8 c Menaquinol 8 + fad c Flavin adenine dinucleotide oxidized  (cytosol)

620. 3.0amet c+phbz1g c→3.0ahcys c+3.0h c+phbz2 c
   3 amet c S-Adenosyl-L-methionine + phbz1g c Glycosylated p-HBAD I => 3 ahcys c S-Adenosyl-L-homocysteine + 3 h c H+ + phbz2 c P-hydroxybenzoic acid derivative II  (cytosol)

621. 2.0amet c+dtbt c+s c→btn c+2.0dad 5 c+2.0met L c
   dtbt c Dethiobiotin + 2 amet c S-Adenosyl-L-methionine + s c Sulfur => btn c Biotin + 2 met L c L-Methionine + 2 dad 5 c 5'-Deoxyadenosine  (cytosol)
   Genes: WP_004089101

622. 4.0amet c+frrppdima c→4.0ahcys c+4.0h c+mfrrppdima c
   frrppdima c Fucose rhamnose rhamnose phenol phthiocerol dimycocerosate (Mtb) + 4 amet c S-Adenosyl-L-methionine => 4 ahcys c S-Adenosyl-L-homocysteine + 4 h c H+ + mfrrppdima c Phenolic glycolipid (Mtb)  (cytosol)

623. 2.0amet c+cpppg3 c→2.0co2 c+2.0dad 5 c+2.0met L c+pppg9 c, EC 1.3.98.3, 1.3.99.22
   cpppg3 c Coproporphyrinogen III + 2 amet c S-Adenosyl-L-methionine => 2 co2 c CO2 CO2 + 2 met L c L-Methionine + 2 dad 5 c 5'-Deoxyadenosine + pppg9 c Protoporphyrinogen IX  (cytosol)
   Genes: WP_011097554

624. g3p c+s7p c⇌e4p c+f6p c, EC 2.2.1.2
   g3p c Glyceraldehyde 3-phosphate + s7p c Sedoheptulose 7-phosphate <=> f6p c D-Fructose 6-phosphate + e4p c D-Erythrose 4-phosphate  (cytosol)

625. e4p c+xu5p D c⇌f6p c+g3p c, EC 2.2.1.1
   xu5p D c D-Xylulose 5-phosphate + e4p c D-Erythrose 4-phosphate <=> g3p c Glyceraldehyde 3-phosphate + f6p c D-Fructose 6-phosphate  (cytosol)
   Genes: WP_004089792

626. g6p c⇌f6p c, EC 5.3.1.9
   g6p c D-Glucose 6-phosphate <=> f6p c D-Fructose 6-phosphate  (cytosol)
   Genes: WP_011098118

627. g6p B c⇌f6p c, EC 5.3.1.9
   g6p B c Beta D glucose 6 phosphate C6H11O9P <=> f6p c D-Fructose 6-phosphate  (cytosol)
   Genes: WP_011098118

628. fdp c⇌dhap c+g3p c, EC 4.1.2.13
   fdp c D-Fructose 1,6-bisphosphate <=> g3p c Glyceraldehyde 3-phosphate + dhap c Dihydroxyacetone phosphate  (cytosol)
   Genes: WP_004090406

629. dhap c→mthgxl c+pi c, EC 4.2.3.3
   dhap c Dihydroxyacetone phosphate => mthgxl c Methylglyoxal + pi c Phosphate  (cytosol)

630. gln L c+h2o c+prpp c→glu L c+ppi c+pram c, EC 2.4.2.14
   prpp c 5-Phospho-alpha-D-ribose 1-diphosphate + h2o c H2O H2O + gln L c L-Glutamine => glu L c L-Glutamate + ppi c Diphosphate + pram c 5-Phospho-beta-D-ribosylamine  (cytosol)
   Genes: WP_004087598 or WP_011098001

631. chor c+gln L c→4adcho c+glu L c, EC 2.6.1.85
   chor c Chorismate + gln L c L-Glutamine => 4adcho c 4-amino-4-deoxychorismate + glu L c L-Glutamate  (cytosol)

632. atp c+gln L c+trnagln c→amp c+glntrna c+ppi c, EC 6.1.1.18
   trnagln c TRNA(Gln) + atp c ATP C10H12N5O13P3 + gln L c L-Glutamine => amp c AMP C10H12N5O7P + ppi c Diphosphate + glntrna c L-Glutaminyl-tRNA(Gln)  (cytosol)
   Genes: WP_004090430

633. chor c+gln L c→anth c+glu L c+h c+pyr c, EC 4.1.3.27
   chor c Chorismate + gln L c L-Glutamine => anth c Anthranilate + h c H+ + glu L c L-Glutamate + pyr c Pyruvate  (cytosol)
   Genes: WP_004089531 or WP_011098319 or (WP_011097769 and WP_004572824 and WP_004089531)

634. anth c+prpp c→ppi c+pran c, EC 2.4.2.18
   anth c Anthranilate + prpp c 5-Phospho-alpha-D-ribose 1-diphosphate => pran c N-(5-Phospho-D-ribosyl)anthranilate + ppi c Diphosphate  (cytosol)
   Genes: WP_011097956

635. pran c→2cpr5p c, EC 5.3.1.24
   pran c N-(5-Phospho-D-ribosyl)anthranilate => 2cpr5p c 1-(2-Carboxyphenylamino)-1-deoxy-D-ribulose 5-phosphate  (cytosol)
   Genes: WP_004089217 or WP_004087917 or WP_014607601

636. asp L c+atp c+gln L c+h2o c→amp c+asn L c+glu L c+h c+ppi c, EC 6.3.5.4
   asp L c L-Aspartate + atp c ATP C10H12N5O13P3 + h2o c H2O H2O + gln L c L-Glutamine => amp c AMP C10H12N5O7P + h c H+ + glu L c L-Glutamate + asn L c L-Asparagine + ppi c Diphosphate  (cytosol)
   Genes: WP_004089991

637. asn L c→h2o c+Asn X Ser Thr c
   asn L c L-Asparagine => Asn X Ser Thr c Asn X Ser FSLASH Thr l + h2o c H2O H2O  (cytosol)

638. asn L c+atp c+trnaasn c→amp c+asntrna c+ppi c, EC 6.1.1.22
   trnaasn c TRNA Asn C10H17O10PR2 + asn L c L-Asparagine + atp c ATP C10H12N5O13P3 => amp c AMP C10H12N5O7P + asntrna c L-Asparaginyl-tRNA(Asn) + ppi c Diphosphate  (cytosol)
   Genes: WP_011098220

639. gln L c+prlp c→aicar c+eig3p c+glu L c+h c
   prlp c 5-[(5-phospho-1-deoxyribulos-1-ylamino)methylideneamino]-1-(5-phosphoribosyl)imidazole-4-carboxamide + gln L c L-Glutamine => aicar c 5-Amino-1-(5-Phospho-D-ribosyl)imidazole-4-carboxamide + h c H+ + glu L c L-Glutamate + eig3p c D-erythro-1-(Imidazol-4-yl)glycerol 3-phosphate  (cytosol)
   Genes: WP_004089217 or (WP_004089217 and WP_011098001)

640. atp c+gln L c+h2o c+xmp c→amp c+glu L c+gmp c+2.0h c+ppi c, EC 6.3.5.2
   atp c ATP C10H12N5O13P3 + h2o c H2O H2O + xmp c Xanthosine 5'-phosphate + gln L c L-Glutamine => amp c AMP C10H12N5O7P + 2 h c H+ + gmp c GMP C10H12N5O8P + glu L c L-Glutamate + ppi c Diphosphate  (cytosol)
   Genes: WP_011097918

641. fadh2 c+2.0fe2 c+2.0iscssh c+iscu c→fad c+6.0h c+2.0iscs c+iscu 2fe2s c
   2 iscssh c IscS with bound sulfur + fadh2 c Flavin adenine dinucleotide reduced + 2 fe2 c Fe2+ mitochondria + iscu c IscU scaffold protein => 2 iscs c IscS sulfur acceptor protein + 6 h c H+ + fad c Flavin adenine dinucleotide oxidized + iscu 2fe2s c IscU with bound [2Fe-2S] cluster  (cytosol)

642. atp c+cys L c+igam c→amp c+2.0h c+ppi c+cigam c
   igam c 1D-myo-inositol 2-deoxy-D-glucopyranoside + atp c ATP C10H12N5O13P3 + cys L c L-Cysteine => amp c AMP C10H12N5O7P + cigam c Cys-1D-myo-inositol 2-deoxy-D-glucopyranoside + 2 h c H+ + ppi c Diphosphate  (cytosol)
   Genes: WP_004089213

643. atp c+cys L c+trnacys c→amp c+cystrna c+ppi c, EC 6.1.1.15, 6.1.1.16
   trnacys c TRNA(Cys) + atp c ATP C10H12N5O13P3 + cys L c L-Cysteine => amp c AMP C10H12N5O7P + cystrna c L-Cysteinyl-tRNA(Cys) + ppi c Diphosphate  (cytosol)
   Genes: WP_004089213

644. 4ppan c+atp c+cys L c→4ppcys c+amp c+h c+ppi c, EC 6.3.2.5
   4ppan c D-4'-Phosphopantothenate + atp c ATP C10H12N5O13P3 + cys L c L-Cysteine => amp c AMP C10H12N5O7P + h c H+ + ppi c Diphosphate + 4ppcys c N-((R)-4-Phosphopantothenoyl)-L-cysteine  (cytosol)
   Genes: WP_004089072

645. atp c+h2s c+moadcoo c→amp c+h c+moadcosh c+ppi c
   h2s c Hydrogen sulfide + atp c ATP C10H12N5O13P3 + moadcoo c MoaD Protein with carboxylate => amp c AMP C10H12N5O7P + h c H+ + ppi c Diphosphate + moadcosh c MoaD Protein with thiocarboxylate  (cytosol)

646. acser c+h2s c→ac c+cys L c+h c, EC 2.5.1.65, 2.5.1.47
   acser c O-Acetyl-L-serine + h2s c Hydrogen sulfide => ac c Acetate + h c H+ + cys L c L-Cysteine  (cytosol)
   Genes: WP_080513037 or WP_004090730

647. chor c→4hbz c+pyr c, EC 4.1.3.40
   chor c Chorismate => 4hbz c 4-Hydroxybenzoate + pyr c Pyruvate  (cytosol)

648. chor c→pphn c, EC 5.4.99.5
   chor c Chorismate => pphn c Prephenate  (cytosol)
   Genes: WP_004088263 or WP_004090404

649. atp c+thymd c→adp c+dtmp c+h c, EC 2.7.1.145, 2.7.1.21
   thymd c Thymidine C10H14N2O5 + atp c ATP C10H12N5O13P3 => adp c ADP C10H12N5O10P2 + h c H+ + dtmp c DTMP C10H13N2O8P  (cytosol)

650. gdp c+trdrd c→dgdp c+h2o c+trdox c, EC 1.17.4.1
   gdp c GDP C10H12N5O11P2 + trdrd c Reduced thioredoxin => trdox c Oxidized thioredoxin + dgdp c DGDP C10H12N5O10P2 + h2o c H2O H2O  (cytosol)

651. atp c+dgmp c⇌adp c+dgdp c, EC 2.7.4.8, 2.7.4.12, 2.7.4.13
   dgmp c DGMP C10H12N5O7P + atp c ATP C10H12N5O13P3 <=> adp c ADP C10H12N5O10P2 + dgdp c DGDP C10H12N5O10P2  (cytosol)
   Genes: WP_004089638

652. atp c+dgdp c⇌adp c+dgtp c, EC 2.7.4.6
   dgdp c DGDP C10H12N5O10P2 + atp c ATP C10H12N5O13P3 <=> adp c ADP C10H12N5O10P2 + dgtp c DGTP C10H12N5O13P3  (cytosol)
   Genes: WP_004089711

653. dgtp c+h2o c→dgmp c+h c+ppi c, EC 3.6.1.9, 3.6.1.19
   dgtp c DGTP C10H12N5O13P3 + h2o c H2O H2O => h c H+ + ppi c Diphosphate + dgmp c DGMP C10H12N5O7P  (cytosol)
   Genes: WP_011097995

654. dgmp c+h2o c→dgsn c+pi c, EC 3.1.3.5, 3.1.3.89
   dgmp c DGMP C10H12N5O7P + h2o c H2O H2O => pi c Phosphate + dgsn c Deoxyguanosine  (cytosol)

655. adp c+trdrd c→dadp c+h2o c+trdox c, EC 1.17.4.1
   adp c ADP C10H12N5O10P2 + trdrd c Reduced thioredoxin => trdox c Oxidized thioredoxin + dadp c DADP C10H12N5O9P2 + h2o c H2O H2O  (cytosol)

656. atp c+dadp c⇌adp c+datp c, EC 2.7.4.6
   dadp c DADP C10H12N5O9P2 + atp c ATP C10H12N5O13P3 <=> adp c ADP C10H12N5O10P2 + datp c DATP C10H12N5O12P3  (cytosol)
   Genes: WP_004089711

657. datp c+h2o c→damp c+h c+ppi c, EC 3.6.1.9, 3.6.1.19
   datp c DATP C10H12N5O12P3 + h2o c H2O H2O => h c H+ + ppi c Diphosphate + damp c DAMP C10H12N5O6P  (cytosol)
   Genes: WP_011097995

658. atp c+damp c⇌adp c+dadp c, EC 2.7.4.3, 2.7.4.11, 2.7.4.13
   damp c DAMP C10H12N5O6P + atp c ATP C10H12N5O13P3 <=> adp c ADP C10H12N5O10P2 + dadp c DADP C10H12N5O9P2  (cytosol)
   Genes: WP_004089324

659. damp c+h2o c→dad 2 c+pi c, EC 3.1.3.5, 3.1.3.89
   damp c DAMP C10H12N5O6P + h2o c H2O H2O => pi c Phosphate + dad 2 c Deoxyadenosine  (cytosol)

660. h2o c+pmeACP c→meoh c+pimACP c, EC 3.1.1.85
   pmeACP c Pimeloyl-[acyl-carrier protein] methyl ester + h2o c H2O H2O => pimACP c Pimeloyl-[acyl-carrier protein] + meoh c Methanol  (cytosol)
   Genes: WP_004088617

661. ipdp c+hepdp c→octdp c+ppi c
   ipdp c Isopentenyl diphosphate + hepdp c All-trans-Heptaprenyl diphosphate => ppi c Diphosphate + octdp c All-trans-Octaprenyl diphosphate  (cytosol)

662. ipdp c+decdp tb c→ppi c+udcpdp c
   decdp tb c (E,E,E,E,E,E,E,Z,Z) Decaprenyl diphosphate + ipdp c Isopentenyl diphosphate => ppi c Diphosphate + udcpdp c Undecaprenyl diphosphate  (cytosol)
   Genes: WP_012382601

663. frdp c+7.0ipdp c→7.0ppi c+decdp tb c
   frdp c Farnesyl diphosphate + 7 ipdp c Isopentenyl diphosphate => decdp tb c (E,E,E,E,E,E,E,Z,Z) Decaprenyl diphosphate + 7 ppi c Diphosphate  (cytosol)

664. h2o c+decdp tb c→h c+pi c+decd tb c
   decdp tb c (E,E,E,E,E,E,E,Z,Z) Decaprenyl diphosphate + h2o c H2O H2O => pi c Phosphate + h c H+ + decd tb c (E,E,E,E,E,E,E,Z,Z) decaprenyl phosphate  (cytosol)
   Genes: WP_004090354

665. frdp c+8.0ipdp c→8.0ppi c+udcpdp c, EC 2.5.1.31
   frdp c Farnesyl diphosphate + 8 ipdp c Isopentenyl diphosphate => 8 ppi c Diphosphate + udcpdp c Undecaprenyl diphosphate  (cytosol)
   Genes: WP_012382601

666. ipdp c+pendp c→ppi c+hexdp c
   pendp c All trans Pentaprenyl diphosphate C25H41O7P2 + ipdp c Isopentenyl diphosphate => ppi c Diphosphate + hexdp c All trans Hexaprenyl diphosphate C30H49O7P2  (cytosol)

667. ipdp c+hexdp c→ppi c+hepdp c
   ipdp c Isopentenyl diphosphate + hexdp c All trans Hexaprenyl diphosphate C30H49O7P2 => ppi c Diphosphate + hepdp c All-trans-Heptaprenyl diphosphate  (cytosol)
   Genes: WP_011098351

668. frdp c+5.0ipdp c→octdp c+5.0ppi c, EC 2.5.1.90
   frdp c Farnesyl diphosphate + 5 ipdp c Isopentenyl diphosphate => 5 ppi c Diphosphate + octdp c All-trans-Octaprenyl diphosphate  (cytosol)
   Genes: WP_011098351

669. ipdp c+ggdp c→ppi c+pendp c, EC 2.5.1.81
   ggdp c Geranylgeranyl diphosphate C20H33O7P2 + ipdp c Isopentenyl diphosphate => ppi c Diphosphate + pendp c All trans Pentaprenyl diphosphate C25H41O7P2  (cytosol)
   Genes: WP_011098351

670. frdp c+7.0ipdp c→7.0ppi c+decdp c, EC 2.5.1.91
   frdp c Farnesyl diphosphate + 7 ipdp c Isopentenyl diphosphate => 7 ppi c Diphosphate + decdp c All trans Decaprenyl diphosphate  (cytosol)

671. 8.0ipdp c+ttc ggdp c→8.0ppi c+ddcpdp c
   ttc ggdp c Trans,trans,cis-Geranylgeranyl diphosphate + 8 ipdp c Isopentenyl diphosphate => 8 ppi c Diphosphate + ddcpdp c Dodecaprenyldiphosphate  (cytosol)

672. 2mecdp c+2.0fdxrd c→h2o c+2.0fdxox c+hmbpp c
   2mecdp c 2-C-methyl-D-erythritol 2,4-cyclodiphosphate + 2 fdxrd c Reduced ferredoxin => 2 fdxox c Oxidized ferredoxin + h2o c H2O H2O + hmbpp c Hmbpp c  (cytosol)
   Genes: WP_011098331

673. 10fthf c+h2o c→for c+h c+thf c, EC 3.5.1.10
   h2o c H2O H2O + 10fthf c 10-Formyltetrahydrofolate => for c Formate + h c H+ + thf c 5,6,7,8-Tetrahydrofolate  (cytosol)
   Genes: WP_011098099

674. 10fthf c+mettrna c→fmettrna c+h c+thf c, EC 2.1.2.9
   mettrna c L-Methionyl-tRNA (Met) + 10fthf c 10-Formyltetrahydrofolate => h c H+ + thf c 5,6,7,8-Tetrahydrofolate + fmettrna c N-Formylmethionyl-tRNA  (cytosol)
   Genes: WP_011097517

675. arg L c+atp c+trnaarg c→amp c+argtrna c+ppi c, EC 6.1.1.19
   trnaarg c TRNA(Arg) + arg L c L-Arginine + atp c ATP C10H12N5O13P3 => amp c AMP C10H12N5O7P + argtrna c L-Arginyl-tRNA(Arg) + ppi c Diphosphate  (cytosol)
   Genes: WP_004083920

676. indole c+ser L c→h2o c+trp L c, EC 4.2.1.122, 4.2.1.20
   indole c Indole + ser L c L-Serine => trp L c L-Tryptophan + h2o c H2O H2O  (cytosol)
   Genes: WP_004091208 and WP_004087601

677. trp L c+2kmb c→met L c+indpyr c
   trp L c L-Tryptophan + 2kmb c 2-keto-4-methylthiobutyrate => indpyr c Indolepyruvate C11H8NO3 + met L c L-Methionine  (cytosol)
   Genes: WP_011097682

678. 3ig3p c+ser L c→g3p c+h2o c+trp L c, EC 4.2.1.20
   ser L c L-Serine + 3ig3p c C'-(3-Indolyl)-glycerol 3-phosphate => g3p c Glyceraldehyde 3-phosphate + trp L c L-Tryptophan + h2o c H2O H2O  (cytosol)
   Genes: WP_004091208 and WP_004087601

679. LalaDgluMdap c+atp c+uamr c→adp c+h c+pi c+ugmd c
   uamr c UDP-N-acetylmuramate + LalaDgluMdap c L-alanine-D-glutamate-meso-2,6-diaminoheptanedioate + atp c ATP C10H12N5O13P3 => pi c Phosphate + adp c ADP C10H12N5O10P2 + h c H+ + ugmd c UDP-N-acetylmuramoyl-L-alanyl-D-gamma-glutamyl-meso-2,6-diaminopimelate  (cytosol)

680. alaala c+atp c+ugmd c→adp c+h c+pi c+ugmda c, EC 6.3.2.10
   alaala c D-Alanyl-D-alanine + ugmd c UDP-N-acetylmuramoyl-L-alanyl-D-gamma-glutamyl-meso-2,6-diaminopimelate + atp c ATP C10H12N5O13P3 => pi c Phosphate + adp c ADP C10H12N5O10P2 + h c H+ + ugmda c UDP-N-acetylmuramoyl-L-alanyl-D-glutamyl-meso-2,6-diaminopimeloyl-D-alanyl-D-alanine  (cytosol)
   Genes: WP_004088267

681. udcpp c+ugmda c→uagmda c+ump c, EC 2.7.8.13
   udcpp c Undecaprenyl phosphate + ugmda c UDP-N-acetylmuramoyl-L-alanyl-D-glutamyl-meso-2,6-diaminopimeloyl-D-alanyl-D-alanine => uagmda c Undecaprenyl-diphospho-N-acetylmuramoyl-L-alanyl-D-glutamyl-meso-2,6-diaminopimeloyl-D-alanyl-D-alanine + ump c UMP C9H11N2O9P  (cytosol)
   Genes: WP_011098240

682. uacgam c+uagmda c→h c+uaagmda c+udp c, EC 2.4.1.227
   uacgam c UDP-N-acetyl-D-glucosamine + uagmda c Undecaprenyl-diphospho-N-acetylmuramoyl-L-alanyl-D-glutamyl-meso-2,6-diaminopimeloyl-D-alanyl-D-alanine => uaagmda c Undecaprenyl-diphospho-N-acetylmuramoyl-(N-acetylglucosamine)-L-ala-D-glu-meso-2,6-diaminopimeloyl-D-ala-D-ala + h c H+ + udp c UDP C9H11N2O12P2  (cytosol)
   Genes: WP_004090609

683. uaagmda c→h c+udcpdp c+peptido EC c
   uaagmda c Undecaprenyl-diphospho-N-acetylmuramoyl-(N-acetylglucosamine)-L-ala-D-glu-meso-2,6-diaminopimeloyl-D-ala-D-ala => h c H+ + peptido EC c Peptidoglycan subunit of Escherichia coli + udcpdp c Undecaprenyl diphosphate  (cytosol)
   Genes: WP_011097671 or WP_004087780

684. LalaDgluMdapDala c+atp c+uamr c→adp c+h c+pi c+um4p c
   uamr c UDP-N-acetylmuramate + LalaDgluMdapDala c L-alanine-D-glutamate-meso-2,6-diaminoheptanedioate-D-alanine + atp c ATP C10H12N5O13P3 => pi c Phosphate + adp c ADP C10H12N5O10P2 + h c H+ + um4p c UDP-N-acetylmuramoyl-L-alanyl-D-gamma-glutamyl-meso-2,6-diaminopimelate-D-alanine  (cytosol)

685. h2o c+um4p c→ala D c+ugmd c
   um4p c UDP-N-acetylmuramoyl-L-alanyl-D-gamma-glutamyl-meso-2,6-diaminopimelate-D-alanine + h2o c H2O H2O => ala D c D-Alanine + ugmd c UDP-N-acetylmuramoyl-L-alanyl-D-gamma-glutamyl-meso-2,6-diaminopimelate  (cytosol)

686. atp c+trnaval c+val L c→amp c+ppi c+valtrna c, EC 6.1.1.9
   trnaval c TRNA(Val) + val L c L-Valine + atp c ATP C10H12N5O13P3 => amp c AMP C10H12N5O7P + valtrna c L-Valyl-tRNA(Val) + ppi c Diphosphate  (cytosol)
   Genes: WP_004089675

687. fe2 c+ppp9 c→2.0h c+pheme c, EC 4.99.1.1
   ppp9 c Protoporphyrin + fe2 c Fe2+ mitochondria => pheme c Protoheme C34H30FeN4O4 + 2 h c H+  (cytosol)
   Genes: WP_011098187

688. frdp c+h2o c+pheme c→hemeO c+ppi c
   pheme c Protoheme C34H30FeN4O4 + frdp c Farnesyl diphosphate + h2o c H2O H2O => hemeO c Heme O C49H56FeN4O5 + ppi c Diphosphate  (cytosol)
   Genes: WP_011098033

689. h2o c+hemeO c→4.0h c+hemeA c
   hemeO c Heme O C49H56FeN4O5 + h2o c H2O H2O => 4 h c H+ + hemeA c Heme A C49H55FeN4O6  (cytosol)

690. gdp c+plrxrd c→dgdp c+h2o c+plrxox c
   plrxrd c Plasmoredoxin,reduced + gdp c GDP C10H12N5O11P2 => dgdp c DGDP C10H12N5O10P2 + plrxox c Plasmoredoxin,oxidized + h2o c H2O H2O  (cytosol)

691. adp c+plrxrd c→dadp c+h2o c+plrxox c
   plrxrd c Plasmoredoxin,reduced + adp c ADP C10H12N5O10P2 => plrxox c Plasmoredoxin,oxidized + dadp c DADP C10H12N5O9P2 + h2o c H2O H2O  (cytosol)

692. h2o c+u3aga c→ac c+u3hga c, EC 3.5.1.108
   u3aga c UDP-3-O-(3-hydroxytetradecanoyl)-N-acetylglucosamine + h2o c H2O H2O => ac c Acetate + u3hga c UDP-3-O-(3-hydroxytetradecanoyl)-D-glucosamine  (cytosol)
   Genes: WP_004087995

693. 3hmrsACP c+u3hga c→ACP c+h c+u23ga c, EC 2.3.1.191
   u3hga c UDP-3-O-(3-hydroxytetradecanoyl)-D-glucosamine + 3hmrsACP c (R)-3-Hydroxytetradecanoyl-[acyl-carrier protein] => h c H+ + ACP c Acyl carrier protein + u23ga c UDP-2,3-bis(3-hydroxytetradecanoyl)glucosamine  (cytosol)
   Genes: WP_004088281

694. lipidX c+u23ga c→h c+lipidAds c+udp c, EC 2.4.1.182
   u23ga c UDP-2,3-bis(3-hydroxytetradecanoyl)glucosamine + lipidX c 2,3-Bis(3-hydroxytetradecanoyl)-beta-D-glucosaminyl 1-phosphate => lipidAds c Lipid A Disaccharide + h c H+ + udp c UDP C9H11N2O12P2  (cytosol)
   Genes: WP_165804213

695. atp c+lipidAds c→adp c+h c+lipidA c, EC 2.7.1.130
   lipidAds c Lipid A Disaccharide + atp c ATP C10H12N5O13P3 => adp c ADP C10H12N5O10P2 + h c H+ + lipidA c 2,3,2'3'-Tetrakis(beta-hydroxymyristoyl)-D-glucosaminyl-1,6-beta-D-glucosamine 1,4'-bisphosphate  (cytosol)
   Genes: WP_011098206

696. h2o c+u23ga c→2.0h c+lipidX c+ump c, EC 3.6.1.54
   u23ga c UDP-2,3-bis(3-hydroxytetradecanoyl)glucosamine + h2o c H2O H2O => 2 h c H+ + lipidX c 2,3-Bis(3-hydroxytetradecanoyl)-beta-D-glucosaminyl 1-phosphate + ump c UMP C9H11N2O9P  (cytosol)
   Genes: WP_004090437

697. 3hmrsACP c→h2o c+tmrs2eACP c, EC 2.3.1.86, 2.3.1.85, 4.2.1.59, 4.2.1.61
   3hmrsACP c (R)-3-Hydroxytetradecanoyl-[acyl-carrier protein] => h2o c H2O H2O + tmrs2eACP c Trans-Tetradec-2-enoyl-[acyl-carrier protein]  (cytosol)
   Genes: WP_004090967

698. 2agpe160 c+atp c+hdca c→amp c+pe160 c+ppi c, EC 2.3.1.40
   hdca c Hexadecanoate (n-C16:0) + 2agpe160 c 2-Acyl-sn-glycero-3-phosphoethanolamine (n-C16:0) + atp c ATP C10H12N5O13P3 => amp c AMP C10H12N5O7P + pe160 c Phosphatidylethanolamine (dihexadecanoyl, n-C16:0) + ppi c Diphosphate  (cytosol)

699. h2o c+pe160 c→2agpe160 c+h c+hdca c, EC 3.1.1.32
   pe160 c Phosphatidylethanolamine (dihexadecanoyl, n-C16:0) + h2o c H2O H2O => h c H+ + hdca c Hexadecanoate (n-C16:0) + 2agpe160 c 2-Acyl-sn-glycero-3-phosphoethanolamine (n-C16:0)  (cytosol)

700. udpg c+hhlipan c→h c+udp c+ghhlipan c
   hhlipan c Heptosyl-heptosyl-kdo2-lipidA (glucosediaminyl) + udpg c UDPglucose => h c H+ + ghhlipan c Glucosyl-heptosyl-heptosyl-kdo2-lipidA (glucosediamine) + udp c UDP C9H11N2O12P2  (cytosol)
   Genes: WP_011098077

701. udpg c⇌udpgal c, EC 5.1.3.2
   udpg c UDPglucose <=> udpgal c UDPgalactose  (cytosol)
   Genes: WP_011098060 or WP_004090024 or WP_004088816 or WP_004572895

702. atp c+thmmp c→adp c+thmpp c, EC 2.7.4.16
   thmmp c Thiamin monophosphate + atp c ATP C10H12N5O13P3 => adp c ADP C10H12N5O10P2 + thmpp c Thiamine diphosphate  (cytosol)
   Genes: WP_011098117

703. h2o c+thmmp c→pi c+thm c, EC 3.1.3.2
   thmmp c Thiamin monophosphate + h2o c H2O H2O => pi c Phosphate + thm c Thiamin  (cytosol)

704. gthox c+2.0msh c→2.0gthrd c+mssg c
   gthox c Oxidized glutathione + 2 msh c Mycothiol (reduced) => mssg c Mycothiol (oxidized - dimer) + 2 gthrd c Reduced glutathione  (cytosol)
   Genes: WP_004572888

705. cit c⇌icit c, EC 4.2.1.3
   cit c Citrate <=> icit c Isocitrate  (cytosol)
   Genes: WP_004090323

706. acgam6p c⇌acgam1p c, EC 5.4.2.3
   acgam6p c N-Acetyl-D-glucosamine 6-phosphate <=> acgam1p c N-Acetyl-D-glucosamine 1-phosphate  (cytosol)
   Genes: WP_049767183 or WP_004085832 or WP_004089215

707. h2o c+pppi c→h c+pi c+ppi c, EC 3.6.1.25
   pppi c Inorganic triphosphate + h2o c H2O H2O => pi c Phosphate + h c H+ + ppi c Diphosphate  (cytosol)
   Genes: WP_118853430 or WP_004088687

708. acgam c+atp c→acgam6p c+adp c+h c, EC 2.7.1.59
   acgam c N-Acetyl-D-glucosamine + atp c ATP C10H12N5O13P3 => adp c ADP C10H12N5O10P2 + h c H+ + acgam6p c N-Acetyl-D-glucosamine 6-phosphate  (cytosol)

709. 4abz c+2ahhmd c→dhpt c+ppi c, EC 2.5.1.15
   4abz c 4-Aminobenzoate + 2ahhmd c 2 Amino 4 hydroxy 6 hydroxymethyl 7 8 dihydropteridine diphosphate C7H8N5O8P2 => dhpt c Dihydropteroate + ppi c Diphosphate  (cytosol)
   Genes: WP_012382549

710. h2o2 m+trdrd m⇌2.0h2o m+trdox m, EC 1.11.1.16, 1.11.1.15
   trdrd m Reduced thioredoxin + h2o2 m Hydrogen peroxide <=> trdox m Oxidized thioredoxin + 2 h2o m H2O H2O  (mitochondria)

711. dhap h⇌g3p h, EC 5.3.1.1
   dhap h Dihydroxyacetone phosphate <=> g3p h Glyceraldehyde 3-phosphate  (chloroplast)
   Genes: WP_004572866

712. g3p h→pi h+mthgxl h
   g3p h Glyceraldehyde 3-phosphate => pi h Phosphate + mthgxl h Methylglyoxal  (chloroplast)

713. h2o c+xtp c→h c+ppi c+xmp c, EC 3.6.1.66
   xtp c XTP + h2o c H2O H2O => h c H+ + ppi c Diphosphate + xmp c Xanthosine 5'-phosphate  (cytosol)
   Genes: WP_014607501

714. h2o c+xmp c→pi c+xtsn c, EC 3.1.3.5
   h2o c H2O H2O + xmp c Xanthosine 5'-phosphate => pi c Phosphate + xtsn c Xanthosine  (cytosol)

715. atp c+trnatyr c+tyr L c→amp c+ppi c+tyrtrna c, EC 6.1.1.1
   trnatyr c TRNA(Tyr) + tyr L c L-Tyrosine + atp c ATP C10H12N5O13P3 => amp c AMP C10H12N5O7P + tyrtrna c L-Tyrosyl-tRNA(Tyr) + ppi c Diphosphate  (cytosol)
   Genes: WP_004087286

716. h2o p+udcpdp p→h p+pi p+udcpp p
   udcpdp p Undecaprenyl diphosphate + h2o p H2O H2O => h p H+ + udcpp p Undecaprenyl phosphate + pi p Phosphate  (periplasm)
   Genes: WP_004090354

717. gtp c+h2o c→ahdt c+for c+h c, EC 3.5.4.16
   h2o c H2O H2O + gtp c GTP C10H12N5O14P3 => for c Formate + h c H+ + ahdt c 2-Amino-4-hydroxy-6-(erythro-1,2,3-trihydroxypropyl)dihydropteridine triphosphate  (cytosol)
   Genes: WP_011097994 or WP_004090711

718. ahdt c+h2o c→dhpmp c+h c+ppi c, EC 3.6.1.67
   ahdt c 2-Amino-4-hydroxy-6-(erythro-1,2,3-trihydroxypropyl)dihydropteridine triphosphate + h2o c H2O H2O => h c H+ + ppi c Diphosphate + dhpmp c Dihydroneopterin monophosphate  (cytosol)
   Genes: WP_004084881

719. dhpmp c+h2o c→dhnpt c+pi c
   h2o c H2O H2O + dhpmp c Dihydroneopterin monophosphate => pi c Phosphate + dhnpt c Dihydroneopterin  (cytosol)

720. atp c+h2o c→adp c+h c+pi c, EC 3.6.3.50, 3.6.3.51, 3.6.3.53, 3.6.3.54, 3.6.3.52, 3.6.1.15, 3.6.3.9, 3.6.3.8, 3.6.3.6, 3.6.3.7, 3.6.3.1, 3.6.3.5, 3.6.3.3, 3.6.3.4, 3.6.3.2, 3.6.3.10, 3.6.3.11, 3.6.3.12, 3.6.3.14, 3.6.3.15, 3.6.3.16, 3.6.3.17, 3.6.3.18, 3.6.3.19, 3.6.4.8, 3.6.4.7, 3.6.4.6, 3.6.4.5, 3.6.4.9, 3.6.3.20, 3.6.4.4, 3.6.3.21, 3.6.4.3, 3.6.3.22, 3.6.4.2, 3.6.4.1, 3.6.3.23, 3.6.3.24, 3.6.3.25, 3.6.3.26, 3.6.3.27, 3.6.3.28, 3.6.3.29, 3.6.3.31, 3.6.3.30, 3.6.3.32, 3.6.3.34, 3.6.3.33, 3.6.3.35, 3.6.3.36, 3.6.3.37, 3.6.3.38, 3.6.3.39, 3.6.1.8, 3.6.1.3, 3.6.3.40, 3.6.3.41, 3.6.4.10, 3.6.3.42, 3.6.3.43, 3.6.4.11, 3.6.1.5, 3.6.3.44, 3.6.4.12, 3.6.4.13, 3.6.3.46, 3.6.3.47, 3.6.3.48, 3.6.3.49
   atp c ATP C10H12N5O13P3 + h2o c H2O H2O => pi c Phosphate + adp c ADP C10H12N5O10P2 + h c H+  (cytosol)

721. asp L c→fum c+nh4 c, EC 4.3.1.1
   asp L c L-Aspartate => fum c Fumarate + nh4 c Ammonium  (cytosol)
   Genes: WP_011098038

722. atp c+gdp c⇌adp c+gtp c, EC 2.7.4.6
   gdp c GDP C10H12N5O11P2 + atp c ATP C10H12N5O13P3 <=> adp c ADP C10H12N5O10P2 + gtp c GTP C10H12N5O14P3  (cytosol)
   Genes: WP_004089711

723. atp c+ile L c+trnaile c→amp c+iletrna c+ppi c, EC 6.1.1.5
   ile L c L-Isoleucine + trnaile c TRNA(Ile) + atp c ATP C10H12N5O13P3 => amp c AMP C10H12N5O7P + iletrna c L-Isoleucyl-tRNA(Ile) + ppi c Diphosphate  (cytosol)
   Genes: WP_011097794

724. h2o c+o2 c+peamn c→h2o2 c+nh4 c+pacald c, EC 1.4.3.4, 1.4.3.6, 1.4.3.21, 1.4.3.22
   peamn c Phenethylamine + h2o c H2O H2O + o2 c O2 O2 => h2o2 c Hydrogen peroxide + pacald c Phenylacetaldehyde + nh4 c Ammonium  (cytosol)

725. 9ohadd c→3hsa c
   9ohadd c 9alpha-Hydroxyandrosta-1,4-diene-3,17-dione => 3hsa c Secophenol  (cytosol)

726. atp c+drib c→2dr5p c+adp c+h c, EC 2.7.1.15
   drib c Deoxyribose C5H10O4 + atp c ATP C10H12N5O13P3 => adp c ADP C10H12N5O10P2 + h c H+ + 2dr5p c 2-Deoxy-D-ribose 5-phosphate  (cytosol)

727. h2o c+cadprib c→adprib c
   cadprib c Cyclic adenosine diphosphate ribose(cADPR) + h2o c H2O H2O => adprib c ADPribose C15H21N5O14P2  (cytosol)

728. adprib c+h2o c→amp c+2.0h c+r5p c, EC 3.6.1.13
   adprib c ADPribose C15H21N5O14P2 + h2o c H2O H2O => amp c AMP C10H12N5O7P + r5p c Alpha-D-Ribose 5-phosphate + 2 h c H+  (cytosol)
   Genes: WP_004084881

729. r5p c⇌ru5p D c, EC 5.3.1.6
   r5p c Alpha-D-Ribose 5-phosphate <=> ru5p D c D-Ribulose 5-phosphate  (cytosol)
   Genes: WP_011098371

730. ru5p D c⇌ara5p c, EC 5.3.1.13
   ru5p D c D-Ribulose 5-phosphate <=> ara5p c D-Arabinose 5-phosphate  (cytosol)
   Genes: WP_004089192

731. ru5p D c→db4p c+for c+h c, EC 4.1.99.12
   ru5p D c D-Ribulose 5-phosphate => for c Formate + h c H+ + db4p c 3,4-dihydroxy-2-butanone 4-phosphate  (cytosol)
   Genes: WP_012382757 or WP_004088225

732. ru5p D c⇌xu5p D c, EC 5.1.3.1
   ru5p D c D-Ribulose 5-phosphate <=> xu5p D c D-Xylulose 5-phosphate  (cytosol)
   Genes: WP_172632659

733. r1p c⇌r5p c, EC 5.4.2.7, 5.4.2.2
   r1p c Alpha-D-Ribose 1-phosphate <=> r5p c Alpha-D-Ribose 5-phosphate  (cytosol)
   Genes: WP_049767183 or WP_004085832 or WP_004089215

734. h2o c+pap c→amp c+pi c, EC 3.1.3.97, 3.1.3.7
   pap c Adenosine 3',5'-bisphosphate + h2o c H2O H2O => amp c AMP C10H12N5O7P + pi c Phosphate  (cytosol)
   Genes: WP_118853430

735. atp c+gtp c+h2o c+so4 c→aps c+gdp c+pi c+ppi c, EC 2.7.7.4
   so4 c Sulfate + atp c ATP C10H12N5O13P3 + h2o c H2O H2O + gtp c GTP C10H12N5O14P3 => pi c Phosphate + gdp c GDP C10H12N5O11P2 + aps c Adenosine 5'-phosphosulfate + ppi c Diphosphate  (cytosol)
   Genes: WP_004085453 and WP_038231897

736. asp L c+atp c+trnaasp c→amp c+asptrna c+ppi c, EC 6.1.1.12, 6.1.1.23
   trnaasp c TRNA(Asp) + asp L c L-Aspartate + atp c ATP C10H12N5O13P3 => amp c AMP C10H12N5O7P + asptrna c L-Aspartyl-tRNA(Asp) + ppi c Diphosphate  (cytosol)
   Genes: WP_004088294

737. cdpdhdecg c+ser L c→cmp c+h c+ps160 c, EC 2.7.8.8
   cdpdhdecg c CDP-1,2-dihexadecanoylglycerol + ser L c L-Serine => ps160 c Phosphatidylserine (dihexadecanoyl, n-C16:0) + h c H+ + cmp c CMP C9H12N3O8P  (cytosol)
   Genes: WP_004090050

738. gdp c+grxrd c→dgdp c+grxox c+h2o c
   gdp c GDP C10H12N5O11P2 + grxrd c Glutaredoxin (reduced) => dgdp c DGDP C10H12N5O10P2 + grxox c Glutaredoxin (oxidized) + h2o c H2O H2O  (cytosol)

739. dhap h→pi h+mthgxl h
   dhap h Dihydroxyacetone phosphate => pi h Phosphate + mthgxl h Methylglyoxal  (chloroplast)

740. gtp c+h2o c→gmp c+h c+ppi c, EC 3.6.1.8, 3.6.1.9
   h2o c H2O H2O + gtp c GTP C10H12N5O14P3 => h c H+ + gmp c GMP C10H12N5O8P + ppi c Diphosphate  (cytosol)
   Genes: WP_011097995

741. pe pf 18 1 18 2 r+m4gacpail pf 18 0 18 1 16 0 r→dag pf 18 1 18 2 r+mem3gacpail pf 18 0 18 1 16 0 r
   m4gacpail pf 18 0 18 1 16 0 r Tetramannosyl-glucosaminyl-acylphosphatidyl inositol(plasmodium,C18:0,C18:1,C16:0) + pe pf 18 1 18 2 r Phosphatidyl ethanolamine(plasmodium,C18:1,C18:2) => dag pf 18 1 18 2 r Diacylglycerol(plasmodium,C18:1,C18:2) + mem3gacpail pf 18 0 18 1 16 0 r Mannosyl,phosphoethanolaminyl,trimannosyl-glucosaminyl-acylphosphatidyl inositol(plasmodium,C18:0,C18:1,C16:0)  (endoplasmic reticulum)

742. h2o c+pc TB c→h c+cholp c+12dgr TB c
   h2o c H2O H2O + pc TB c Phosphatidylcholine => h c H+ + 12dgr TB c 1,2-Diacyl-sn-glycerol + cholp c Choline phosphate C5H13NO4P  (cytosol)
   Genes: WP_004090165

743. anhgm4p p+h2o p→ala D p+anhgm3p p
   h2o p H2O H2O + anhgm4p p N-Acetyl-D-glucosamine(anhydrous)N-Acetylmuramyl-tetrapeptide => ala D p D-Alanine + anhgm3p p N-Acetyl-D-glucosamine(anhydrous)N-Acetylmuramyl-tripeptide  (periplasm)

744. h2o h+lgt S h→gthrd h+h h+lac D h
   h2o h H2O H2O + lgt S h (R)-S-Lactoylglutathione => h h H+ + lac D h D-Lactate + gthrd h Reduced glutathione  (chloroplast)
   Genes: WP_004088475

745. 2.0gthrd h+grxox h→gthox h+grxrd h
   2 gthrd h Reduced glutathione + grxox h Glutaredoxin (oxidized) => grxrd h Glutaredoxin (reduced) + gthox h Oxidized glutathione  (chloroplast)

746. gthox h+plrxrd h→2.0gthrd h+plrxox h
   plrxrd h Plasmoredoxin,reduced + gthox h Oxidized glutathione => 2 gthrd h Reduced glutathione + plrxox h Plasmoredoxin,oxidized  (chloroplast)

747. 2.0gthrd h+h2o2 h⇌gthox h+2.0h2o h
   h2o2 h Hydrogen peroxide + 2 gthrd h Reduced glutathione <=> gthox h Oxidized glutathione + 2 h2o h H2O H2O  (chloroplast)
   Genes: WP_011097823

748. 3opalmACP h+h h+nadph h⇌3hpalmACP h+nadp h, EC 1.1.1.100, 2.3.1.86, 2.3.1.85
   h h H+ + nadph h Nicotinamide adenine dinucleotide phosphate - reduced + 3opalmACP h 3-Oxohexadecanoyl-[acyl-carrier protein] <=> nadp h Nicotinamide adenine dinucleotide phosphate + 3hpalmACP h R-3-hydroxypalmitoyl-[acyl-carrier protein]  (chloroplast)
   Genes: WP_004089947 or WP_004090592 or WP_004572945 or WP_004087912 or WP_004572794

749. actACP h+h h+nadph h⇌nadp h+3haACP h
   actACP h Acetoacetyl-ACP + h h H+ + nadph h Nicotinamide adenine dinucleotide phosphate - reduced <=> nadp h Nicotinamide adenine dinucleotide phosphate + 3haACP h (3R)-3-Hydroxyacyl-[acyl-carrier protein]  (chloroplast)
   Genes: WP_004089947 or WP_004090592 or WP_004572945 or WP_004087912 or WP_004572794

750. 3ooctACP h+h h+nadph h⇌3hoctACP h+nadp h, EC 1.1.1.100, 2.3.1.86, 2.3.1.85
   h h H+ + nadph h Nicotinamide adenine dinucleotide phosphate - reduced + 3ooctACP h 3-Oxooctanoyl-[acyl-carrier protein] <=> nadp h Nicotinamide adenine dinucleotide phosphate + 3hoctACP h (R)-3-Hydroxyoctanoyl-[acyl-carrier protein]  (chloroplast)
   Genes: WP_004089947 or WP_004090592 or WP_004572945 or WP_004087912 or WP_004572794

751. 3ohexACP h+h h+nadph h⇌3hhexACP h+nadp h, EC 1.1.1.100, 2.3.1.86, 2.3.1.85
   h h H+ + nadph h Nicotinamide adenine dinucleotide phosphate - reduced + 3ohexACP h 3-Oxohexanoyl-[acyl-carrier protein] <=> 3hhexACP h (R)-3-Hydroxyhexanoyl-[acyl-carrier protein] + nadp h Nicotinamide adenine dinucleotide phosphate  (chloroplast)
   Genes: WP_004089947 or WP_004090592 or WP_004572945 or WP_004087912 or WP_004572794

752. 3omrsACP h+h h+nadph h⇌3hmrsACP h+nadp h, EC 1.1.1.100, 2.3.1.86, 2.3.1.85
   h h H+ + nadph h Nicotinamide adenine dinucleotide phosphate - reduced + 3omrsACP h 3-Oxotetradecanoyl-[acyl-carrier protein] <=> nadp h Nicotinamide adenine dinucleotide phosphate + 3hmrsACP h (R)-3-Hydroxytetradecanoyl-[acyl-carrier protein]  (chloroplast)
   Genes: WP_004089947 or WP_004090592 or WP_004572945 or WP_004087912 or WP_004572794

753. 3odecACP h+h h+nadph h⇌3hdecACP h+nadp h, EC 1.1.1.100, 2.3.1.86, 2.3.1.85
   3odecACP h 3-Oxodecanoyl-[acyl-carrier protein] + h h H+ + nadph h Nicotinamide adenine dinucleotide phosphate - reduced <=> nadp h Nicotinamide adenine dinucleotide phosphate + 3hdecACP h (R)-3-Hydroxydecanoyl-[acyl-carrier protein]  (chloroplast)
   Genes: WP_004089947 or WP_004090592 or WP_004572945 or WP_004087912 or WP_004572794

754. 3oddecACP h+h h+nadph h⇌3hddecACP h+nadp h, EC 1.1.1.100, 2.3.1.86, 2.3.1.85
   h h H+ + nadph h Nicotinamide adenine dinucleotide phosphate - reduced + 3oddecACP h 3-Oxododecanoyl-[acyl-carrier protein] <=> nadp h Nicotinamide adenine dinucleotide phosphate + 3hddecACP h (R)-3-Hydroxydodecanoyl-[acyl-carrier protein]  (chloroplast)
   Genes: WP_004089947 or WP_004090592 or WP_004572945 or WP_004087912 or WP_004572794

755. ddcaACP h+h h+malACP h→3omrsACP h+ACP h+co2 h
   ddcaACP h Dodecanoyl-ACP (n-C12:0ACP) + malACP h Malonyl-[acyl-carrier protein] + h h H+ => co2 h CO2 CO2 + ACP h Acyl carrier protein + 3omrsACP h 3-Oxotetradecanoyl-[acyl-carrier protein]  (chloroplast)
   Genes: WP_004088333

756. accoa h+ACP h⇌acACP h+coa h, EC 2.3.1.180, 2.3.1.179, 2.3.1.86, 2.3.1.85, 2.3.1.41, 2.3.1.38
   ACP h Acyl carrier protein + accoa h Acetyl-CoA <=> acACP h Acetyl-ACP + coa h Coenzyme A  (chloroplast)
   Genes: WP_011097568

757. acACP h+h h+malACP h→ACP h+actACP h+co2 h
   acACP h Acetyl-ACP + malACP h Malonyl-[acyl-carrier protein] + h h H+ => actACP h Acetoacetyl-ACP + co2 h CO2 CO2 + ACP h Acyl carrier protein  (chloroplast)
   Genes: WP_011097568 or WP_004088333

758. coa h+nad h+pyr h→accoa h+co2 h+nadh h
   coa h Coenzyme A + nad h Nicotinamide adenine dinucleotide + pyr h Pyruvate => nadh h Nicotinamide adenine dinucleotide - reduced + co2 h CO2 CO2 + accoa h Acetyl-CoA  (chloroplast)

759. dhap h+h h+nadh h⇌glyc3p h+nad h, EC 1.1.1.94, 1.1.1.8
   nadh h Nicotinamide adenine dinucleotide - reduced + h h H+ + dhap h Dihydroxyacetone phosphate <=> glyc3p h Glycerol 3-phosphate + nad h Nicotinamide adenine dinucleotide  (chloroplast)
   Genes: WP_004090550

760. butACP h+h h+malACP h→3ohexACP h+ACP h+co2 h
   butACP h Butyryl-ACP (n-C4:0ACP) + malACP h Malonyl-[acyl-carrier protein] + h h H+ => co2 h CO2 CO2 + ACP h Acyl carrier protein + 3ohexACP h 3-Oxohexanoyl-[acyl-carrier protein]  (chloroplast)
   Genes: WP_004088333

761. h h+malACP h+ocACP h→3odecACP h+ACP h+co2 h
   malACP h Malonyl-[acyl-carrier protein] + h h H+ + ocACP h Octanoyl-ACP (n-C8:0ACP) => 3odecACP h 3-Oxodecanoyl-[acyl-carrier protein] + co2 h CO2 CO2 + ACP h Acyl carrier protein  (chloroplast)
   Genes: WP_004088333

762. 4.0h h+uppg1 h→4.0co2 h+cpppg1 h, EC 4.1.1.37
   4 h h H+ + uppg1 h Uroporphyrinogen I => cpppg1 h Coproporphyrinogen I + 4 co2 h CO2 CO2  (chloroplast)
   Genes: WP_004087761

763. h h+hexACP h+malACP h→3ooctACP h+ACP h+co2 h
   hexACP h Hexanoyl-ACP (n-C6:0ACP) + malACP h Malonyl-[acyl-carrier protein] + h h H+ => co2 h CO2 CO2 + ACP h Acyl carrier protein + 3ooctACP h 3-Oxooctanoyl-[acyl-carrier protein]  (chloroplast)
   Genes: WP_004088333

764. 4.0h h+uppg3 h→4.0co2 h+cpppg3 h, EC 4.1.1.37
   4 h h H+ + uppg3 h Uroporphyrinogen III => cpppg3 h Coproporphyrinogen III + 4 co2 h CO2 CO2  (chloroplast)
   Genes: WP_004087761

765. dcaACP h+h h+malACP h→3oddecACP h+ACP h+co2 h
   malACP h Malonyl-[acyl-carrier protein] + h h H+ + dcaACP h Decanoyl-ACP (n-C10:0ACP) => co2 h CO2 CO2 + ACP h Acyl carrier protein + 3oddecACP h 3-Oxododecanoyl-[acyl-carrier protein]  (chloroplast)
   Genes: WP_004088333

766. h h+malACP h+myrsACP h→3opalmACP h+ACP h+co2 h
   myrsACP h Myristoyl-ACP (n-C14:0ACP) + malACP h Malonyl-[acyl-carrier protein] + h h H+ => 3opalmACP h 3-Oxohexadecanoyl-[acyl-carrier protein] + co2 h CO2 CO2 + ACP h Acyl carrier protein  (chloroplast)
   Genes: WP_004088333

767. 0.5o2 c+2.0focytc c→h2o c+2.0ficytc c
   2 focytc c Ferrocytochrome c C42H53FeN8O6S2 + 0.5 o2 c O2 O2 => 2 ficytc c Ferricytochrome c C42H52FeN8O6S2 + h2o c H2O H2O  (cytosol)

768. prfp c⇌prlp c, EC 5.3.1.16
   prfp c 1-(5-Phosphoribosyl)-5-[(5-phosphoribosylamino)methylideneamino]imidazole-4-carboxamide <=> prlp c 5-[(5-phospho-1-deoxyribulos-1-ylamino)methylideneamino]-1-(5-phosphoribosyl)imidazole-4-carboxamide  (cytosol)
   Genes: WP_004089217 or WP_014607601

769. cdpdtdec7eg c+ser L c→cmp c+h c+ps141 c
   cdpdtdec7eg c CDP-1,2-ditetradec-7-enoylglycerol + ser L c L-Serine => h c H+ + cmp c CMP C9H12N3O8P + ps141 c Phosphatidylserine (ditetradec-7-enoyl, n-C14:1)  (cytosol)
   Genes: WP_004090050